# Cardiolipin Biosynthesis CL(16:0/22:5(4Z,7Z,10Z,13Z,16Z)/18:0/22:5(7Z,10Z,13Z,16Z,19Z)) (SMP0027356, PW028233)

Organism: Homo sapiens
Category: Metabolic

## Description
Cardiolipin (CL) is an important component of the inner mitochondrial membrane where it constitutes about 20% of the total lipid composition. It is essential for the optimal function of numerous enzymes that are involved in mitochondrial energy metabolism. (Wikipedia) Cardiolipin biosynthesis occurs mainly in the mitochondria, but there also exists an alternative synthesis route for CDP-diacylglycerol that takes place in the endoplasmic reticulum. This second route may supplement this pathway. All membrane-localized enzymes are coloured dark green in the image. First, dihydroxyacetone phosphate (or glycerone phosphate) from glycolysis is used by the cytosolic enzyme glycerol-3-phosphate dehydrogenase [NAD(+)] to synthesize sn-glycerol 3-phosphate. Second, the mitochondrial outer membrane enzyme glycerol-3-phosphate acyltransferase esterifies an acyl-group to the sn-1 position of sn-glycerol 3-phosphate to form 1-acyl-sn-glycerol 3-phosphate (lysophosphatidic acid or LPA). Third, the enzyme 1-acyl-sn-glycerol-3-phosphate acyltransferase converts LPA into phosphatidic acid (PA or 1,2-diacyl-sn-glycerol 3-phosphate) by esterifying an acyl-group to the sn-2 position of the glycerol backbone. PA is then transferred to the inner mitochondrial membrane to continue cardiolipin synthesis. Fourth, magnesium-dependent phosphatidate cytidylyltransferase catalyzes the conversion of PA into CDP-diacylglycerol. Fifth, CDP-diacylglycerol--glycerol-3-phosphate 3-phosphatidyltransferase synthesizes phosphatidylglycerophosphate (PGP). Sixth, phosphatidylglycerophosphatase and protein-tyrosine phosphatase dephosphorylates PGP to form phosphatidylglycerol (PG). Last, cardiolipin synthase catalyzes the synthesis of cardiolipin by transferring a phosphatidyl group from a second CDP-diacylglycerol to PG. It requires a divalent metal cation cofactor.

## Steps
1. NADH + Dihydroxyacetone phosphate + Hydrogen Ion => NAD + Glycerol 3-phosphate; catalyst: Glycerol-3-phosphate dehydrogenase [NAD(+)], cytoplasmic (GPD1)
2. Palmityl-CoA + Glycerol 3-phosphate => Coenzyme A + LPA(16:0/0:0); catalyst: Glycerol-3-phosphate acyltransferase 1, mitochondrial (GPAM)
3. Osbondoyl-CoA + LPA(16:0/0:0) => Coenzyme A + PA(16:0/22:5(4Z,7Z,10Z,13Z,16Z)); catalyst: 1-acyl-sn-glycerol-3-phosphate acyltransferase epsilon (AGPAT5)
4. PA(16:0/22:5(4Z,7Z,10Z,13Z,16Z)) + Cytidine triphosphate => CDP-DG(16:0/22:5(4Z,7Z,10Z,13Z,16Z)) + Pyrophosphate; catalyst: Phosphatidate cytidylyltransferase 2 (CDS2); EC 2.7.7.41
5. CDP-DG(16:0/22:5(4Z,7Z,10Z,13Z,16Z)) + Glycerol 3-phosphate => Cytidine monophosphate + PGP(16:0/22:5(4Z,7Z,10Z,13Z,16Z)); catalyst: CDP-diacylglycerol--glycerol-3-phosphate 3-phosphatidyltransferase, mitochondrial (PGS1); EC 2.7.8.5
6. Water + PGP(16:0/22:5(4Z,7Z,10Z,13Z,16Z)) => PG(16:0/22:5(4Z,7Z,10Z,13Z,16Z)) + Phosphate; catalyst: Phosphatidylglycerophosphatase and protein-tyrosine phosphatase 1 (PTPMT1)
7. CDP-DG(18:0/22:5(7Z,10Z,13Z,16Z,19Z)) + PG(16:0/22:5(4Z,7Z,10Z,13Z,16Z)) => Cytidine monophosphate + CL(16:0/22:5(4Z,7Z,10Z,13Z,16Z)/18:0/22:5(7Z,10Z,13Z,16Z,19Z)); catalyst: Cardiolipin synthase (CRLS1)

## Linked pathways
Glycolysis via Dihydroxyacetone phosphate

## Proteins
Phosphatidate cytidylyltransferase 2 (CDS2, O95674); Cardiolipin synthase (CRLS1, Q9UJA2); CDP-diacylglycerol--glycerol-3-phosphate 3-phosphatidyltransferase, mitochondrial (PGS1, Q32NB8); Glycerol-3-phosphate acyltransferase 1, mitochondrial (GPAM, Q9HCL2); Glycerol-3-phosphate dehydrogenase [NAD(+)], cytoplasmic (GPD1, P21695); Phosphatidylglycerophosphatase and protein-tyrosine phosphatase 1 (PTPMT1, Q8WUK0); 1-acyl-sn-glycerol-3-phosphate acyltransferase epsilon (AGPAT5, Q9NUQ2)

## Metabolites
CDP-DG(16:0/22:5(4Z,7Z,10Z,13Z,16Z)); CDP-DG(18:0/22:5(7Z,10Z,13Z,16Z,19Z)); CL(16:0/22:5(4Z,7Z,10Z,13Z,16Z)/18:0/22:5(7Z,10Z,13Z,16Z,19Z)); Coenzyme A; Cytidine monophosphate; Cytidine triphosphate; Dihydroxyacetone phosphate; Glycerol 3-phosphate; Hydrogen Ion; LPA(16:0/0:0); NAD; NADH; Osbondoyl-CoA; PA(16:0/22:5(4Z,7Z,10Z,13Z,16Z)); PG(16:0/22:5(4Z,7Z,10Z,13Z,16Z)); PGP(16:0/22:5(4Z,7Z,10Z,13Z,16Z)); Palmityl-CoA; Phosphate; Pyrophosphate; Water

## References
PMID 16678169, PMID 21173190, PMID 22409430, PMID 18238778, PMID 16460752, PMID 24549054, PMID 7772607, PMID 14702039, PMID 17974005